One subsystem of KBase model GCF_000177235.2, a genome-scale metabolic model of Evansella cellulosilytica DSM 2522: 11 reactions and 13 genes.
The model file names no subsystems; reactions are grouped by the subsystem or pathway that their identifiers have in BiGG, VMH, KEGG or MetaCyc, so a group may be only a fragment of its pathway.

1. (R)-Glycerate:NAD+ oxidoreductase, EC 1.1.1.60
   NAD + Glycerate ⇌ NADH + H+ + Tartronate semialdehyde  (cytosol)
   Genes: BCELL_RS06790 and BCELL_RS20460
   KEGG R01745

2. (R)-Glycerate:NADP+ oxidoreductase, EC 1.1.1.60
   NADP + Glycerate ⇌ NADPH + H+ + Tartronate semialdehyde  (cytosol)
   Genes: BCELL_RS06790 and BCELL_RS20460
   KEGG R01747

3. hydrogen-peroxide:hydrogen-peroxide oxidoreductase, EC 1.11.1.21, 1.11.1.6
   2 H2O2 → 2 H2O + O2  (cytosol)
   Genes: BCELL_RS01515 and BCELL_RS02495 and BCELL_RS00045
   KEGG R00009

4. 4-hydroxy-2-oxoglutarate glyoxylate-lyase (pyruvate-forming), EC 4.1.3.16, 4.1.3.42
   4-Hydroxy-2-oxoglutarate ⇌ Pyruvate + Glyoxalate  (cytosol)
   Genes: BCELL_RS18560
   KEGG R00470

5. Glycolate:NADP+ oxidoreductase, EC 1.1.1.26, 1.1.1.79
   NADP + Glycolate ⇌ NADPH + Glyoxalate + H+  (cytosol)
   Genes: BCELL_RS10190 and BCELL_RS06830
   KEGG R00465

6. Glycolate:NAD+ oxidoreductase, EC 1.1.1.26, 1.1.1.29, 1.1.99.14
   NAD + Glycolate ⇌ NADH + Glyoxalate + H+  (cytosol)
   Genes: BCELL_RS10190 and BCELL_RS06830
   KEGG R00717

7. aldehyde dehydrogenase (glyoxylate, NAD)
   H2O + NAD + Glyoxalate ⇌ NADH + 2 H+ + Oxalate  (cytosol)
   Genes: BCELL_RS16565 and BCELL_RS06810 and BCELL_RS04040

8. glyoxylate carboxy-lyase (dimerizing; tartronate-semialdehyde-forming), EC 4.1.1.47
   2 Glyoxalate + H+ → CO2 + Tartronate semialdehyde  (cytosol)
   KEGG R00013

9. 10-Formyltetrahydrofolate amidohydrolase, EC 3.5.1.10
   H2O + 10-Formyltetrahydrofolate → Formate + H+ + Tetrahydrofolate  (cytosol)
   Genes: BCELL_RS18660
   KEGG R00944

10. 2-Phosphoglycolate phosphohydrolase, EC 3.1.3.18
   H2O + 2-Phosphoglycolate → Phosphate + Glycolate  (cytosol)
   Genes: BCELL_RS03305
   KEGG R01334

11. glycolaldehyde:NAD+ oxidoreductase, EC 1.2.1.21
   H2O + NAD + Glycolaldehyde → NADH + 2 H+ + Glycolate  (cytosol)
   KEGG R01333

Genes: BCELL_RS06790, BCELL_RS20460, BCELL_RS10190, BCELL_RS06830, BCELL_RS16565, BCELL_RS06810, BCELL_RS04040, BCELL_RS01515, BCELL_RS02495, BCELL_RS00045, BCELL_RS18560, BCELL_RS18660, BCELL_RS03305

Subsystem: Glyoxylate and dicarboxylate metabolism